# Biosynthesis of secondary metabolites - Blastomyces gilchristii (part 3 of 3)
KEGG pathway bgh01110
Organism: Blastomyces gilchristii (Eukaryotes > Fungi > Ascomycetes > Eurotiomycetes)
Genes are placed on KEGG's reference pathway by orthology. The organism may not use every step.

Further reactions
* N-Acetyl-L-glutamate 5-semialdehyde <=> N-Acetyl-L-glutamate 5-phosphate. N-Acetyl-L-glutamate 5-semialdehyde + Orthophosphate + NADP+ <=> N-Acetyl-L-glutamate 5-phosphate + NADPH + H+ (R03443, EC 1.2.1.38). Catalysed by N-acetyl-gamma-glutamyl-phosphate reductase / acetylglutamate kinase: BDBG_08554.
* L-Ornithine <=> Putrescine. L-Ornithine <=> Putrescine + CO2 (R00670, EC 4.1.1.17). Catalysed by ornithine decarboxylase: BDBG_02390.
* N-Methylputrescine <=> 1-Methylpyrrolinium. N-Methylputrescine + Oxygen + H+ <=> 1-Methylpyrrolinium + Hydrogen peroxide + Ammonia (R04027, EC 1.4.3.21). Catalysed by primary-amine oxidase: BDBG_00697, BDBG_04133, BDBG_04830, BDBG_08046, BDBG_16059.
* S-Adenosylmethioninamine + Putrescine <=> Spermidine. S-Adenosylmethioninamine + Putrescine <=> 5'-Methylthioadenosine + Spermidine (R01920, EC 2.5.1.16). Catalysed by spermidine synthase: BDBG_07869.
* sn-Glycerol 3-phosphate <=> Glycerone phosphate. sn-Glycerol 3-phosphate + NAD+ <=> Glycerone phosphate + NADH + H+ (R00842, EC 1.1.1.8). Catalysed by glycerol-3-phosphate dehydrogenase (NAD+): BDBG_03413.
* sn-Glycerol 3-phosphate <=> Glycerone phosphate. sn-Glycerol 3-phosphate + FAD <=> Glycerone phosphate + FADH2 (R00848, EC 1.1.5.3). Catalysed by glycerol-3-phosphate dehydrogenase: BDBG_06689, BDBG_09539.
* sn-Glycerol 3-phosphate <=> 1-Acyl-sn-glycerol 3-phosphate. sn-Glycerol 3-phosphate + Acyl-CoA <=> 1-Acyl-sn-glycerol 3-phosphate + CoA (R00851, EC 2.3.1.15). Catalysed by glycerol-3-phosphate O-acyltransferase / dihydroxyacetone phosphate acyltransferase: BDBG_03027, BDBG_07201.
* D-Ribulose 5-phosphate <=> D-Xylulose 5-phosphate (R01529, EC 5.1.3.1). Catalysed by ribulose-phosphate 3-epimerase: BDBG_00011.
* 4-Hydroxy-3-polyprenylbenzoate <=> 3,4-Dihydroxy-5-polyprenylbenzoate. 4-Hydroxy-3-polyprenylbenzoate + 2 Reduced [2Fe-2S] ferredoxin + Oxygen + 2 H+ <=> 3,4-Dihydroxy-5-polyprenylbenzoate + 2 Oxidized [2Fe-2S] ferredoxin + H2O (R08770, EC 1.14.15.45). Catalysed by 4-hydroxy-3-polyprenylbenzoate 5-hydroxylase / 2-methoxy-6-polyprenylphenol 4-hydroxylase: BDBG_02240.
* 3,4-Dihydroxy-5-polyprenylbenzoate <=> 3-Methoxy-4-hydroxy-5-polyprenylbenzoate. 3,4-Dihydroxy-5-polyprenylbenzoate + S-Adenosyl-L-methionine <=> 3-Methoxy-4-hydroxy-5-polyprenylbenzoate + S-Adenosyl-L-homocysteine (R08771, EC 2.1.1.114). Catalysed by polyprenyldihydroxybenzoate methyltransferase / 3-demethylubiquinol 3-O-methyltransferase: BDBG_02291.
* 3-Methoxy-4-hydroxy-5-polyprenylbenzoate <=> 2-Polyprenyl-6-methoxyphenol. 3-Methoxy-4-hydroxy-5-polyprenylbenzoate <=> 2-Polyprenyl-6-methoxyphenol + CO2 (R08772, EC 4.1.1.130). Catalysed by 4-hydroxy-3-methoxy-5-polyprenylbenzoate decarboxylase: BDBG_06675.
* 2-Polyprenyl-6-methoxyphenol <=> 2-Polyprenyl-6-methoxy-1,4-benzoquinone. 2-Polyprenyl-6-methoxyphenol + Oxygen <=> 2-Polyprenyl-6-methoxy-1,4-benzoquinone + H2O (R08773, EC 1.14.13.-). Catalysed by 4-hydroxy-3-polyprenylbenzoate 5-hydroxylase / 2-methoxy-6-polyprenylphenol 4-hydroxylase: BDBG_02240.
* 2-Polyprenyl-6-methoxy-1,4-benzoquinone <=> 2-Polyprenyl-3-methyl-6-methoxy-1,4-benzoquinone. 2-Polyprenyl-6-methoxy-1,4-benzoquinone + S-Adenosyl-L-methionine <=> 2-Polyprenyl-3-methyl-6-methoxy-1,4-benzoquinone + S-Adenosyl-L-homocysteine (R08774). Catalysed by 2-methoxy-6-polyprenyl-1,4-benzoquinol methylase: BDBG_02064.
* 2-Polyprenyl-3-methyl-6-methoxy-1,4-benzoquinone <=> 2-Polyprenyl-3-methyl-5-hydroxy-6-methoxy-1,4-benzoquinone. 2-Polyprenyl-3-methyl-6-methoxy-1,4-benzoquinone + Reduced acceptor + Oxygen <=> 2-Polyprenyl-3-methyl-5-hydroxy-6-methoxy-1,4-benzoquinone + Acceptor + H2O (R08775, EC 1.14.13.-). Catalysed by 3-demethoxyubiquinol 3-hydroxylase: BDBG_05133.
* 2-Polyprenyl-3-methyl-5-hydroxy-6-methoxy-1,4-benzoquinone <=> Ubiquinone. 2-Polyprenyl-3-methyl-5-hydroxy-6-methoxy-1,4-benzoquinone + S-Adenosyl-L-methionine <=> Ubiquinone + S-Adenosyl-L-homocysteine (R08781, EC 2.1.1.64). Catalysed by polyprenyldihydroxybenzoate methyltransferase / 3-demethylubiquinol 3-O-methyltransferase: BDBG_02291.
* D-Fructose 6-phosphate <=> D-Fructose 1,6-bisphosphate. ATP + D-Fructose 6-phosphate <=> ADP + D-Fructose 1,6-bisphosphate (R00756, EC 2.7.1.11). Catalysed by 6-phosphofructokinase 1: BDBG_08711.
* D-Fructose 1,6-bisphosphate <=> Glycerone phosphate + D-Glyceraldehyde 3-phosphate (R01068, EC 4.1.2.13). Catalysed by fructose-bisphosphate aldolase, class II: BDBG_03408, BDBG_06263.
* D-Glyceraldehyde 3-phosphate <=> Glycerone phosphate (R01015, EC 5.3.1.1). Catalysed by triosephosphate isomerase (TIM): BDBG_07281, BDBG_08297.
* D-Glyceraldehyde 3-phosphate <=> 3-Phospho-D-glyceroyl phosphate. D-Glyceraldehyde 3-phosphate + Orthophosphate + NAD+ <=> 3-Phospho-D-glyceroyl phosphate + NADH + H+ (R01061, EC 1.2.1.12). Catalysed by glyceraldehyde 3-phosphate dehydrogenase (phosphorylating): BDBG_07959.
* D-Glyceraldehyde 3-phosphate + D-Fructose 6-phosphate <=> D-Erythrose 4-phosphate + D-Xylulose 5-phosphate. D-Fructose 6-phosphate + D-Glyceraldehyde 3-phosphate <=> D-Erythrose 4-phosphate + D-Xylulose 5-phosphate (R01067, EC 2.2.1.1). Catalysed by transketolase: BDBG_07868.
* D-Glyceraldehyde 3-phosphate + Sedoheptulose 7-phosphate <=> D-Xylulose 5-phosphate + D-Ribose 5-phosphate. Sedoheptulose 7-phosphate + D-Glyceraldehyde 3-phosphate <=> D-Ribose 5-phosphate + D-Xylulose 5-phosphate (R01641, EC 2.2.1.1). Catalysed by transketolase: BDBG_07868.
* D-Ribose 5-phosphate <=> 5-Phospho-alpha-D-ribose 1-diphosphate. ATP + D-Ribose 5-phosphate <=> AMP + 5-Phospho-alpha-D-ribose 1-diphosphate (R01049, EC 2.7.6.1). Catalysed by ribose-phosphate pyrophosphokinase: BDBG_03084, BDBG_03507, BDBG_05736.
* D-Ribose 5-phosphate <=> D-Ribulose 5-phosphate (R01056, EC 5.3.1.6). Catalysed by ribose 5-phosphate isomerase A: BDBG_07930; ribose 5-phosphate isomerase B: BDBG_07282.
* D-Glyceraldehyde 3-phosphate + Sedoheptulose 7-phosphate <=> D-Erythrose 4-phosphate + D-Fructose 6-phosphate. Sedoheptulose 7-phosphate + D-Glyceraldehyde 3-phosphate <=> D-Erythrose 4-phosphate + D-Fructose 6-phosphate (R08575, EC 2.2.1.2). Catalysed by transaldolase: BDBG_01240.
* D-Fructose 6-phosphate <=> D-Fructose 1,6-bisphosphate. D-Fructose 1,6-bisphosphate + H2O <=> D-Fructose 6-phosphate + Orthophosphate (R00762, EC 3.1.3.11). Catalysed by fructose-1,6-bisphosphatase I: BDBG_06849.
* L-2-Aminoadipate <=> 2-Oxoadipate. L-2-Aminoadipate + 2-Oxoglutarate <=> 2-Oxoadipate + L-Glutamate (R01939, EC 2.6.1.39). Catalysed by kynurenine/2-aminoadipate aminotransferase: BDBG_16210; aromatic amino acid aminotransferase I / 2-aminoadipate transaminase: BDBG_04597.
* 2-Oxoadipate <=> Glutaryl-CoA. 2-Oxoadipate + CoA + NAD+ <=> Glutaryl-CoA + CO2 + NADH + H+ (R01933, EC 1.2.1.-). Catalysed by dihydrolipoyl dehydrogenase: BDBG_05112; 2-oxoglutarate dehydrogenase E2 component (dihydrolipoamide succinyltransferase): BDBG_05059.
* Glutaryl-CoA <=> Crotonoyl-CoA. Glutaryl-CoA + Electron-transferring flavoprotein <=> Crotonoyl-CoA + Reduced electron-transferring flavoprotein + CO2 (R02488, EC 1.3.8.6). Catalysed by glutaryl-CoA dehydrogenase: BDBG_16923.
* L-2-Aminoadipate <=> L-2-Aminoadipate adenylate. L-2-Aminoadipate + ATP <=> L-2-Aminoadipate adenylate + Diphosphate (R03098, EC 1.2.1.95). Catalysed by L-2-aminoadipate reductase: BDBG_06043.
* L-2-Aminoadipate adenylate <=> alpha-Aminoadipoyl-S-acyl enzyme. L-2-Aminoadipate adenylate + Holo-Lys2 <=> alpha-Aminoadipoyl-S-acyl enzyme + AMP (R04863, EC 1.2.1.95). Catalysed by L-2-aminoadipate reductase: BDBG_06043.
* alpha-Aminoadipoyl-S-acyl enzyme <=> L-2-Aminoadipate 6-semialdehyde. alpha-Aminoadipoyl-S-acyl enzyme + NADPH + H+ <=> L-2-Aminoadipate 6-semialdehyde + Holo-Lys2 + NADP+ (R04390, EC 1.2.1.95). Catalysed by L-2-aminoadipate reductase: BDBG_06043.
* N6-(L-1,3-Dicarboxypropyl)-L-lysine <=> L-Lysine. N6-(L-1,3-Dicarboxypropyl)-L-lysine + NAD+ + H2O <=> L-Lysine + 2-Oxoglutarate + NADH + H+ (R00715, EC 1.5.1.7). Catalysed by saccharopine dehydrogenase (NAD+, L-lysine forming): BDBG_06619.
* L-2-Aminoadipate 6-semialdehyde <=> N6-(L-1,3-Dicarboxypropyl)-L-lysine. N6-(L-1,3-Dicarboxypropyl)-L-lysine + NADP+ + H2O <=> L-Glutamate + L-2-Aminoadipate 6-semialdehyde + NADPH + H+ (R02315, EC 1.5.1.10). Catalysed by saccharopine dehydrogenase (NADP+, L-glutamate forming): BDBG_07199.
* Cephalosporin C <=> (7R)-7-(5-Carboxy-5-oxopentanoyl)aminocephalosporinate. Cephalosporin C + H2O + Oxygen <=> (7R)-7-(5-Carboxy-5-oxopentanoyl)aminocephalosporinate + Ammonia + Hydrogen peroxide (R07400, EC 1.4.3.3). Catalysed by D-amino-acid oxidase: BDBG_01055, BDBG_06928.
* S-Adenosyl-L-methionine <=> S-Adenosylmethioninamine. S-Adenosyl-L-methionine + H+ <=> S-Adenosylmethioninamine + CO2 (R00178, EC 4.1.1.50). Catalysed by S-adenosylmethionine decarboxylase: BDBG_01344.
* L-Arginine <=> Urea + L-Ornithine. L-Arginine + H2O <=> L-Ornithine + Urea (R00551, EC 3.5.3.1). Catalysed by arginase: BDBG_06295.
* Prephenate <=> 3-(4-Hydroxyphenyl)pyruvate. Prephenate + NADP+ <=> 3-(4-Hydroxyphenyl)pyruvate + CO2 + NADPH + H+ (R01730, EC 1.3.1.13). Catalysed by prephenate dehydrogenase (NADP+): BDBG_07095.
* Isocitrate <=> 2-Oxoglutarate. Isocitrate + NAD+ <=> 2-Oxoglutarate + CO2 + NADH + H+ (R00709, EC 1.1.1.41). Catalysed by isocitrate dehydrogenase (NAD+): BDBG_00908, BDBG_01712.
* Isocitrate <=> Oxalosuccinate. Isocitrate + NADP+ <=> Oxalosuccinate + NADPH + H+ (R01899, EC 1.1.1.42). Catalysed by isocitrate dehydrogenase: BDBG_02000.
* Oxalosuccinate <=> 2-Oxoglutarate. Oxalosuccinate <=> 2-Oxoglutarate + CO2 (R00268, EC 1.1.1.42). Catalysed by isocitrate dehydrogenase: BDBG_02000.
* (S)-Malate <=> Fumarate. (S)-Malate <=> Fumarate + H2O (R01082, EC 4.2.1.2). Catalysed by fumarate hydratase, class II: BDBG_03842.
* D-Glucose 1-phosphate <=> ADP-glucose. ADP-glucose + H2O <=> AMP + D-Glucose 1-phosphate (R00951, EC 3.6.1.21). Catalysed by ADP-sugar diphosphatase: BDBG_03746.
* D-Glucose 1-phosphate <=> alpha-D-Glucose 6-phosphate (R00959, EC 5.4.2.2). Catalysed by phosphoglucomutase: BDBG_05111, BDBG_17354.
* alpha-D-Glucose 6-phosphate <=> beta-D-Glucose 6-phosphate (R02739, EC 5.1.3.15, 5.3.1.9). Catalysed by glucose-6-phosphate 1-epimerase: BDBG_00527; glucose-6-phosphate isomerase: BDBG_06977.
* beta-D-Glucose 6-phosphate <=> D-Glucono-1,5-lactone 6-phosphate. beta-D-Glucose 6-phosphate + NADP+ <=> D-Glucono-1,5-lactone 6-phosphate + NADPH + H+ (R02736, EC 1.1.1.363, 1.1.1.49). Catalysed by glucose-6-phosphate 1-dehydrogenase: BDBG_01949.
* D-Glucono-1,5-lactone 6-phosphate <=> 6-Phospho-D-gluconate. D-Glucono-1,5-lactone 6-phosphate + H2O <=> 6-Phospho-D-gluconate (R02035, EC 3.1.1.31). Catalysed by 6-phosphogluconolactonase: BDBG_04472.
* 6-Phospho-D-gluconate <=> D-Ribulose 5-phosphate. 6-Phospho-D-gluconate + NADP+ <=> D-Ribulose 5-phosphate + CO2 + NADPH + H+ (R01528, EC 1.1.1.44). Catalysed by 6-phosphogluconate dehydrogenase: BDBG_01376, BDBG_03381.
* 6-Phospho-D-gluconate <=> D-Ribulose 5-phosphate. 6-Phospho-D-gluconate + NAD+ <=> D-Ribulose 5-phosphate + CO2 + NADH + H+ (R10221, EC 1.1.1.343). Catalysed by 6-phosphogluconate dehydrogenase: BDBG_01376, BDBG_03381.
* beta-D-Glucose 6-phosphate <=> D-Glucono-1,5-lactone 6-phosphate. beta-D-Glucose 6-phosphate + NAD+ <=> D-Glucono-1,5-lactone 6-phosphate + NADH + H+ (R10907, EC 1.1.1.363). Catalysed by glucose-6-phosphate 1-dehydrogenase: BDBG_01949.
* alpha-D-Glucose 6-phosphate <=> beta-D-Fructose 6-phosphate (R02740, EC 5.3.1.9). Catalysed by glucose-6-phosphate isomerase: BDBG_06977.
* alpha-D-Glucose 6-phosphate <=> D-Fructose 6-phosphate (R13199, EC 5.3.1.9). Catalysed by glucose-6-phosphate isomerase: BDBG_06977.
* D-Glucose 1-phosphate <=> D-Glucose 6-phosphate (R08639, EC 5.4.2.2). Catalysed by phosphoglucomutase: BDBG_05111, BDBG_17354.
* D-Glucose 6-phosphate <=> D-Glucose. ATP + D-Glucose <=> ADP + D-Glucose 6-phosphate (R00299, EC 2.7.1.1). Catalysed by hexokinase: BDBG_05425, BDBG_06922, BDBG_07036.
* D-Glucono-1,5-lactone <=> D-Gluconic acid. D-Glucono-1,5-lactone + H2O <=> D-Gluconic acid (R01519, EC 3.1.1.17). Catalysed by gluconolactonase: BDBG_08531.
* D-Gluconic acid <=> 6-Phospho-D-gluconate. ATP + D-Gluconic acid <=> ADP + 6-Phospho-D-gluconate (R01737, EC 2.7.1.12). Catalysed by gluconokinase: BDBG_05875.
* D-Glucose 6-phosphate <=> D-Fructose 6-phosphate (R00771, EC 5.3.1.9). Catalysed by glucose-6-phosphate isomerase: BDBG_06977.
* D-Glucose 6-phosphate <=> 1D-myo-Inositol 3-phosphate (R07324, EC 5.5.1.4). Catalysed by myo-inositol-1-phosphate synthase: BDBG_00721.
* 1D-myo-Inositol 3-phosphate <=> myo-Inositol. 1D-myo-Inositol 3-phosphate + H2O <=> myo-Inositol + Orthophosphate (R01187, EC 3.1.3.25). Catalysed by myo-inositol-1(or 4)-monophosphatase: BDBG_09185.
* Starch <=> D-Glucose 1-phosphate. Starch + Orthophosphate <=> Amylose + D-Glucose 1-phosphate (R02111, EC 2.4.1.1). Catalysed by glycogen phosphorylase: BDBG_03798; glycogen debranching enzyme: BDBG_03414.
* Starch <=> Maltose + Dextrin. Starch <=> Dextrin + Maltose (R02112, EC 3.2.1.1). Catalysed by alpha-amylase: BDBG_04675, BDBG_07493, BDBG_08845.
* Maltodextrin <=> Maltose. Maltodextrin + H2O <=> Maltose (R11262, EC 3.2.1.1). Catalysed by alpha-amylase: BDBG_04675, BDBG_07493, BDBG_08845.
* alpha,alpha-Trehalose <=> D-Glucose. alpha,alpha-Trehalose + H2O <=> 2 D-Glucose (R00010, EC 3.2.1.28). Catalysed by alpha,alpha-trehalase: BDBG_02614, BDBG_04920.
* L-Homoserine <=> O-Succinyl-L-homoserine. Succinyl-CoA + L-Homoserine <=> CoA + O-Succinyl-L-homoserine (R01777, EC 2.3.1.46). Catalysed by homoserine O-acetyltransferase/O-succinyltransferase: BDBG_03953.
* O-Succinyl-L-homoserine <=> Succinate + L-Cystathionine. O-Succinyl-L-homoserine + L-Cysteine <=> L-Cystathionine + Succinate (R03260, EC 2.5.1.48). Catalysed by cystathionine gamma-synthase: BDBG_05073.
* Succinate <=> Succinyl-CoA. GTP + Succinate + CoA <=> GDP + Orthophosphate + Succinyl-CoA (R00432, EC 6.2.1.4). Catalysed by succinyl-CoA synthetase alpha subunit: BDBG_00232, BDBG_03637; succinyl-CoA synthetase beta subunit: BDBG_09291.
* Succinate <=> Succinyl-CoA. ITP + Succinate + CoA <=> IDP + Orthophosphate + Succinyl-CoA (R00727, EC 6.2.1.4). Catalysed by succinyl-CoA synthetase alpha subunit: BDBG_00232, BDBG_03637; succinyl-CoA synthetase beta subunit: BDBG_09291.
* Succinate <=> Fumarate. Quinone + Succinate <=> Hydroquinone + Fumarate (R02164, EC 1.3.5.1). Catalysed by succinate dehydrogenase (ubiquinone) flavoprotein subunit: BDBG_16050, BDBG_16350; succinate dehydrogenase (ubiquinone) iron-sulfur subunit: BDBG_03409; succinate dehydrogenase (ubiquinone) cytochrome b560 subunit: BDBG_01291, BDBG_09317; succinate dehydrogenase (ubiquinone) membrane anchor subunit: BDBG_06453.
* L-Threonine <=> Glycine. L-Threonine <=> Glycine + Acetaldehyde (R00751, EC 4.1.2.48). Catalysed by threonine aldolase: BDBG_00717, BDBG_03767.
* L-Threonine <=> 2-Oxobutanoate. L-Threonine <=> 2-Oxobutanoate + Ammonia (R00996, EC 4.3.1.19). Catalysed by threonine dehydratase: BDBG_02411, BDBG_05189; L-serine/L-threonine ammonia-lyase: BDBG_01860.
* Fe-coproporphyrin III <=> Coproporphyrin III. Fe-coproporphyrin III + 2 H+ <=> Coproporphyrin III + Fe2+ (R11329, EC 4.99.1.9). Catalysed by protoporphyrin/coproporphyrin ferrochelatase: BDBG_08445.
* Aminofructose 6-phosphate <=> Iminoerythrose 4-phosphate. Aminofructose 6-phosphate + D-Ribose 5-phosphate <=> Iminoerythrose 4-phosphate + Sedoheptulose 7-phosphate (R06590, EC 2.2.1.1). Catalysed by transketolase: BDBG_07868.
* Cadaverine <=> 5-Aminopentanal. Cadaverine + H2O + Oxygen <=> 5-Aminopentanal + Ammonia + Hydrogen peroxide (R06740, EC 1.4.3.21). Catalysed by primary-amine oxidase: BDBG_00697, BDBG_04133, BDBG_04830, BDBG_08046, BDBG_16059.
* AMP <=> ADP. ADP + H2O <=> AMP + Orthophosphate (R00122, EC 3.6.1.5). Catalysed by Golgi apyrase: BDBG_01088.
* AMP <=> ADP. ATP + AMP <=> 2 ADP (R00127, EC 2.7.4.3). Catalysed by adenylate kinase: BDBG_06047; adenylate kinase: BDBG_07663.
* AMP <=> IMP. AMP + H2O <=> IMP + Ammonia (R00181, EC 3.5.4.6). Catalysed by AMP deaminase: BDBG_00144.
* IMP <=> 1-(5'-Phosphoribosyl)-5-formamido-4-imidazolecarboxamide. IMP + H2O <=> 1-(5'-Phosphoribosyl)-5-formamido-4-imidazolecarboxamide (R01127, EC 3.5.4.10). Catalysed by phosphoribosylaminoimidazolecarboxamide formyltransferase / IMP cyclohydrolase: BDBG_01838.
* IMP <=> Xanthosine 5'-phosphate. IMP + NAD+ + H2O <=> Xanthosine 5'-phosphate + NADH + H+ (R01130, EC 1.1.1.205). Catalysed by IMP dehydrogenase: BDBG_04756.
* Xanthosine <=> Xanthine. Xanthosine + Orthophosphate <=> Xanthine + alpha-D-Ribose 1-phosphate (R02297, EC 2.4.2.1). Catalysed by purine-nucleoside phosphorylase: BDBG_09434.
* AMP <=> ADP. Nucleoside triphosphate + AMP <=> NDP + ADP (R00333, EC 2.7.4.10). Catalysed by nucleoside-triphosphate--adenylate kinase: BDBG_09447.
* L-Asparagine <=> L-Aspartate. L-Asparagine + H2O <=> L-Aspartate + Ammonia (R00485, EC 3.5.1.1). Catalysed by L-asparaginase: BDBG_02184.
* Sulfate <=> Adenylyl sulfate. ATP + Sulfate <=> Diphosphate + Adenylyl sulfate (R00529, EC 2.7.7.4). Catalysed by sulfate adenylyltransferase: BDBG_06702.
* L-Asparagine <=> L-Aspartate. ATP + L-Aspartate + L-Glutamine + H2O <=> AMP + Diphosphate + L-Asparagine + L-Glutamate (R00578, EC 6.3.5.4). Catalysed by asparagine synthase (glutamine-hydrolysing): BDBG_06834, BDBG_09340.
* N-Acetylornithine <=> L-Ornithine. N-Acetylornithine + H2O <=> Acetate + L-Ornithine (R00669, EC 3.5.1.16). Catalysed by acetylornithine deacetylase: BDBG_01803.
* Ethanol <=> Acetaldehyde. Ethanol + NADP+ <=> Acetaldehyde + NADPH + H+ (R00746, EC 1.1.1.2). Catalysed by alcohol dehydrogenase (NADP+): BDBG_04035, BDBG_05913.
* Ethanol <=> Acetaldehyde. Ethanol + NAD+ <=> Acetaldehyde + NADH + H+ (R00754, EC 1.1.1.1). Catalysed by S-(hydroxymethyl)glutathione dehydrogenase / alcohol dehydrogenase: BDBG_00719; alcohol dehydrogenase, propanol-preferring: BDBG_03860, BDBG_07608, BDBG_07984.
* 5-Phosphoribosylamine <=> 5-Phospho-alpha-D-ribose 1-diphosphate. 5-Phosphoribosylamine + Diphosphate + L-Glutamate <=> L-Glutamine + 5-Phospho-alpha-D-ribose 1-diphosphate + H2O (R01072, EC 2.4.2.14). Catalysed by amidophosphoribosyltransferase: BDBG_05322.
* L-Leucine <=> 4-Methyl-2-oxopentanoate. L-Leucine + 2-Oxoglutarate <=> 4-Methyl-2-oxopentanoate + L-Glutamate (R01090, EC 2.6.1.42). Catalysed by branched-chain amino acid aminotransferase: BDBG_03972, BDBG_04778.
* Butanoyl-CoA <=> Crotonoyl-CoA. Butanoyl-CoA + FAD <=> FADH2 + Crotonoyl-CoA (R01175, EC 1.3.3.6, 1.3.8.7). Catalysed by acyl-CoA oxidase: BDBG_00154, BDBG_00464, BDBG_02355, BDBG_16110; acyl-CoA dehydrogenase: BDBG_03656, BDBG_08811; short-chain 2-methylacyl-CoA dehydrogenase: BDBG_08412.
* alpha-D-Glucose <=> beta-D-Glucose (R01602, EC 5.1.3.3). Catalysed by aldose 1-epimerase: BDBG_03113, BDBG_08970.
* beta-D-Glucose <=> beta-D-Glucose 6-phosphate. ATP + beta-D-Glucose <=> ADP + beta-D-Glucose 6-phosphate (R01600, EC 2.7.1.1). Catalysed by hexokinase: BDBG_05425, BDBG_06922, BDBG_07036.
* alpha-D-Glucose <=> alpha-D-Glucose 6-phosphate. ATP + alpha-D-Glucose <=> ADP + alpha-D-Glucose 6-phosphate (R01786, EC 2.7.1.1). Catalysed by hexokinase: BDBG_05425, BDBG_06922, BDBG_07036.
* Homoisocitrate <=> 2-Oxoadipate. Homoisocitrate + NAD+ <=> 2-Oxoadipate + CO2 + NADH + H+ (R01934, EC 1.1.1.87). Catalysed by homoisocitrate dehydrogenase: BDBG_09367.
* 2-Hexaprenyl-3-methyl-5-hydroxy-6-methoxy-1,4-benzoquinone <=> Ubiquinone-6. 2-Hexaprenyl-3-methyl-5-hydroxy-6-methoxy-1,4-benzoquinone + S-Adenosyl-L-methionine <=> Ubiquinone-6 + S-Adenosyl-L-homocysteine (R02175, EC 2.1.1.64). Catalysed by polyprenyldihydroxybenzoate methyltransferase / 3-demethylubiquinol 3-O-methyltransferase: BDBG_02291.
* N-Acetylornithine <=> N-Acetyl-L-glutamate 5-semialdehyde. N-Acetylornithine + 2-Oxoglutarate <=> N-Acetyl-L-glutamate 5-semialdehyde + L-Glutamate (R02283, EC 2.6.1.11). Catalysed by acetylornithine aminotransferase: BDBG_05571.
* Prunasin <=> Mandelonitrile. Prunasin + H2O <=> Mandelonitrile + D-Glucose (R02558, EC 3.2.1.21). Catalysed by beta-glucosidase: BDBG_08423; beta-glucosidase: BDBG_02083, BDBG_05018, BDBG_05337.
* Prunasin <=> Amygdalin. Prunasin + D-Glucose <=> Amygdalin + H2O (R02985, EC 3.2.1.21). Catalysed by beta-glucosidase: BDBG_08423; beta-glucosidase: BDBG_02083, BDBG_05018, BDBG_05337.
* (S)-3-Hydroxybutanoyl-CoA <=> Crotonoyl-CoA. (S)-3-Hydroxybutanoyl-CoA <=> Crotonoyl-CoA + H2O (R03026, EC 4.2.1.17). Catalysed by enoyl-CoA hydratase: BDBG_07115.
* (S)-2-Methylbutanoyl-CoA <=> 2-Methylbut-2-enoyl-CoA. (S)-2-Methylbutanoyl-CoA + Acceptor <=> 2-Methylbut-2-enoyl-CoA + Reduced acceptor (R03172, EC 1.3.8.5, 1.3.8.7). Catalysed by acyl-CoA dehydrogenase: BDBG_03656, BDBG_08811; short-chain 2-methylacyl-CoA dehydrogenase: BDBG_08412.
* Links (S)-2-Methylbutanoyl-CoA and CoA. (S)-2-Methylbutanoyl-CoA + Enzyme N6-(dihydrolipoyl)lysine <=> CoA + [Dihydrolipoyllysine-residue (2-methylpropanoyl)transferase] S-(2-methylbutanoyl)dihydrolipoyllysine (R03174, EC 2.3.1.168). Catalysed by 2-oxoisovalerate dehydrogenase E2 component (dihydrolipoyl transacylase): BDBG_05874.
* Lathosterol <=> 5alpha-Cholest-8-en-3beta-ol (R03353, EC 5.3.3.5). Catalysed by cholestenol Delta-isomerase: BDBG_03094.
* 5-Phosphoribosylamine <=> 5'-Phosphoribosylglycinamide. ATP + 5-Phosphoribosylamine + Glycine <=> ADP + Orthophosphate + 5'-Phosphoribosylglycinamide (R04144, EC 6.3.4.13). Catalysed by phosphoribosylamine--glycine ligase / phosphoribosylformylglycinamidine cyclo-ligase: BDBG_07763.
* 5'-Phosphoribosylglycinamide <=> 5'-Phosphoribosyl-N-formylglycinamide. 10-Formyltetrahydrofolate + 5'-Phosphoribosylglycinamide <=> Tetrahydrofolate + 5'-Phosphoribosyl-N-formylglycinamide (R04325, EC 2.1.2.2). Catalysed by phosphoribosylglycinamide formyltransferase: BDBG_04463.
* 5'-Phosphoribosyl-N-formylglycinamide <=> 2-(Formamido)-N1-(5'-phosphoribosyl)acetamidine. ATP + 5'-Phosphoribosyl-N-formylglycinamide + L-Glutamine + H2O <=> ADP + Orthophosphate + 2-(Formamido)-N1-(5'-phosphoribosyl)acetamidine + L-Glutamate (R04463, EC 6.3.5.3). Catalysed by phosphoribosylformylglycinamidine synthase: BDBG_01461.
* 2-(Formamido)-N1-(5'-phosphoribosyl)acetamidine <=> Aminoimidazole ribotide. ATP + 2-(Formamido)-N1-(5'-phosphoribosyl)acetamidine <=> ADP + Orthophosphate + Aminoimidazole ribotide (R04208, EC 6.3.3.1). Catalysed by phosphoribosylamine--glycine ligase / phosphoribosylformylglycinamidine cyclo-ligase: BDBG_07763.
* 1-(5-Phospho-D-ribosyl)-5-amino-4-imidazolecarboxylate <=> Aminoimidazole ribotide. 1-(5-Phospho-D-ribosyl)-5-amino-4-imidazolecarboxylate <=> Aminoimidazole ribotide + CO2 (R04209, EC 4.1.1.21). Catalysed by phosphoribosylaminoimidazole carboxylase: BDBG_05577.
* 1-(5-Phospho-D-ribosyl)-5-amino-4-imidazolecarboxylate <=> 1-(5'-Phosphoribosyl)-5-amino-4-(N-succinocarboxamide)-imidazole. ATP + 1-(5-Phospho-D-ribosyl)-5-amino-4-imidazolecarboxylate + L-Aspartate <=> ADP + Orthophosphate + 1-(5'-Phosphoribosyl)-5-amino-4-(N-succinocarboxamide)-imidazole (R04591, EC 6.3.2.6). Catalysed by phosphoribosylaminoimidazole-succinocarboxamide synthase: BDBG_06653.
* 1-(5'-Phosphoribosyl)-5-amino-4-(N-succinocarboxamide)-imidazole <=> 1-(5'-Phosphoribosyl)-5-amino-4-imidazolecarboxamide. 1-(5'-Phosphoribosyl)-5-amino-4-(N-succinocarboxamide)-imidazole <=> Fumarate + 1-(5'-Phosphoribosyl)-5-amino-4-imidazolecarboxamide (R04559, EC 4.3.2.2). Catalysed by adenylosuccinate lyase: BDBG_03633.
* 1-(5'-Phosphoribosyl)-5-amino-4-imidazolecarboxamide <=> 1-(5'-Phosphoribosyl)-5-formamido-4-imidazolecarboxamide. 10-Formyltetrahydrofolate + 1-(5'-Phosphoribosyl)-5-amino-4-imidazolecarboxamide <=> Tetrahydrofolate + 1-(5'-Phosphoribosyl)-5-formamido-4-imidazolecarboxamide (R04560, EC 2.1.2.3). Catalysed by phosphoribosylaminoimidazolecarboxamide formyltransferase / IMP cyclohydrolase: BDBG_01838.
* (2S,3S)-3-Hydroxy-2-methylbutanoyl-CoA <=> 2-Methylbut-2-enoyl-CoA. (2S,3S)-3-Hydroxy-2-methylbutanoyl-CoA <=> 2-Methylbut-2-enoyl-CoA + H2O (R04204, EC 4.2.1.17). Catalysed by enoyl-CoA hydratase: BDBG_07115.
* Homoisocitrate <=> (Z)-But-1-ene-1,2,4-tricarboxylate. Homoisocitrate <=> (Z)-But-1-ene-1,2,4-tricarboxylate + H2O (R04371, EC 4.2.1.36). Catalysed by homoaconitate hydratase: BDBG_09384.
* Lathosterol <=> 7-Dehydrocholesterol. Lathosterol + 2 Ferrocytochrome b5 + Oxygen + 2 H+ <=> 7-Dehydrocholesterol + 2 Ferricytochrome b5 + 2 H2O (R07215, EC 1.14.19.20). Catalysed by Delta7-sterol 5-desaturase: BDBG_09413.
* 1,7-Dimethylxanthine <=> 1,7-Dimethyluric acid. 1,7-Dimethylxanthine + Oxygen + H2O <=> 1,7-Dimethyluric acid + Hydrogen peroxide (R07977, EC 1.17.3.2). Catalysed by xanthine dehydrogenase/oxidase: BDBG_03499, BDBG_09398.
* Very-long-chain (3R)-3-hydroxyacyl-CoA <=> Very-long-chain 3-oxoacyl-CoA. Very-long-chain (3R)-3-hydroxyacyl-CoA + NADP+ <=> Very-long-chain 3-oxoacyl-CoA + NADPH + H+ (R10826, EC 1.1.1.330). Catalysed by 17beta-estradiol 17-dehydrogenase / very-long-chain 3-oxoacyl-CoA reductase: BDBG_00631, BDBG_04493.
* Very-long-chain (3R)-3-hydroxyacyl-CoA <=> Very-long-chain trans-2,3-dehydroacyl-CoA. Very-long-chain (3R)-3-hydroxyacyl-CoA <=> Very-long-chain trans-2,3-dehydroacyl-CoA + H2O (R10827, EC 4.2.1.134). Catalysed by very-long-chain (3R)-3-hydroxyacyl-CoA dehydratase: BDBG_06179.
* Very-long-chain trans-2,3-dehydroacyl-CoA <=> Very-long-chain acyl-CoA. Very-long-chain acyl-CoA + NADP+ <=> Very-long-chain trans-2,3-dehydroacyl-CoA + NADPH + H+ (R10828, EC 1.3.1.93). Catalysed by very-long-chain enoyl-CoA reductase: BDBG_03510.
* UDP-glucose <=> D-Glucose 1-phosphate. UTP + D-Glucose 1-phosphate <=> Diphosphate + UDP-glucose (R00289, EC 2.7.7.9). Catalysed by UTP--glucose-1-phosphate uridylyltransferase: BDBG_04728.
* UDP-glucose <=> Amylose. UDP-glucose + Amylose <=> UDP + Amylose (R00292, EC 2.4.1.11). Catalysed by glycogen synthase: BDBG_01509; glycogenin: BDBG_17111.
* D-Fructose <=> D-Fructose 6-phosphate. ATP + D-Fructose <=> ADP + D-Fructose 6-phosphate (R00760, EC 2.7.1.1). Catalysed by hexokinase: BDBG_05425, BDBG_06922, BDBG_07036.
* Sucrose <=> D-Fructose. Sucrose + H2O <=> D-Fructose + D-Glucose (R00801, EC 3.2.1.20). Catalysed by alpha-glucosidase: BDBG_07558, BDBG_17409.
* UDP-glucose <=> alpha,alpha'-Trehalose 6-phosphate. UDP-glucose + alpha-D-Glucose 6-phosphate <=> UDP + alpha,alpha'-Trehalose 6-phosphate (R02737, EC 2.4.1.15). Catalysed by trehalose 6-phosphate synthase: BDBG_00326; trehalose 6-phosphate synthase/phosphatase: BDBG_08960.
* alpha,alpha'-Trehalose 6-phosphate <=> alpha,alpha-Trehalose. alpha,alpha'-Trehalose 6-phosphate + H2O <=> alpha,alpha-Trehalose + Orthophosphate (R02778, EC 3.1.3.12). Catalysed by trehalose 6-phosphate synthase/phosphatase: BDBG_08960.
* (S)-3-Methyl-2-oxopentanoic acid + Enzyme N6-(lipoyl)lysine <=> [Dihydrolipoyllysine-residue (2-methylpropanoyl)transferase] S-(2-methylbutanoyl)dihydrolipoyllysine + CO2 (R04225, EC 1.2.4.4). Catalysed by 2-oxoisovalerate dehydrogenase E1 component subunit alpha: BDBG_02073; 2-oxoisovalerate dehydrogenase E1 component subunit beta: BDBG_03949.
* Episterol + 2 Ferrocytochrome b5 + Oxygen + 2 H+ <=> 5,7,24(28)-Ergostatrienol + 2 Ferricytochrome b5 + 2 H2O (R07505). Catalysed by Delta7-sterol 5-desaturase: BDBG_09413.
* Enzyme N6-(dihydrolipoyl)lysine + NAD+ <=> Enzyme N6-(lipoyl)lysine + NADH + H+ (R07618, EC 1.8.1.4). Catalysed by dihydrolipoyl dehydrogenase: BDBG_05112.

Other genes on the map
* BDBG_03162: pyruvate decarboxylase, variant 1 [K01568; EC 4.1.1.1]
* BDBG_08232: pyruvate decarboxylase [K01568; EC 4.1.1.1]
* BDBG_07152: acyl-CoA:6-aminopenicillanic-acid- acyltransferase [K19200]
* BDBG_03287: aminotransferase [K20247; EC 4.4.1.36]
* BDBG_07973: trehalose 6-phosphate synthase [K22337]

Modules complete in this genome
* Valine/isoleucine biosynthesis, pyruvate => valine / 2-oxobutanoate => isoleucine (M00019)
* Shikimate pathway, phosphoenolpyruvate + erythrose-4P => chorismate (M00022)
* Tryptophan biosynthesis, chorismate => tryptophan (M00023)
* Phenylalanine biosynthesis, chorismate => phenylpyruvate => phenylalanine (M00024)
* C10-C20 isoprenoid biosynthesis, non-plant eukaryotes (M00367)
* Glyoxylate cycle (M00012)
* Ergocalciferol biosynthesis, FPP => ergosterol/ergocalciferol (M00102)
* Threonine biosynthesis, aspartate => homoserine => threonine (M00018)
* C5 isoprenoid biosynthesis, mevalonate pathway (M00095)
* Leucine biosynthesis, 2-oxoisovalerate => 2-oxoisocaproate (M00432)
* Heme biosynthesis, animals and fungi, glycine => heme (M00868)
* Ergothioneine biosynthesis, fungi, histidine => ergothioneine (M01061)
* Ferricrocin biosynthesis, ornithine => ferricrocin (M01070)

Related pathways
* Glycolysis / Gluconeogenesis; Citrate cycle (TCA cycle); Pentose phosphate pathway; Ascorbate and aldarate metabolism; Steroid biosynthesis; Ubiquinone and other terpenoid-quinone biosynthesis; Arginine biosynthesis; Purine metabolism; Caffeine metabolism; Alanine, aspartate and glutamate metabolism; Glycine, serine and threonine metabolism; Monobactam biosynthesis; Cysteine and methionine metabolism; Valine, leucine and isoleucine degradation; Valine, leucine and isoleucine biosynthesis; Lysine biosynthesis; Penicillin and cephalosporin biosynthesis; Carbapenem biosynthesis; Histidine metabolism; Tryptophan metabolism; Phenylalanine, tyrosine and tryptophan biosynthesis; Phosphonate and phosphinate metabolism; Cyanoamino acid metabolism; Starch and sucrose metabolism; Glycerolipid metabolism; Glycerophospholipid metabolism; alpha-Linolenic acid metabolism; Glyoxylate and dicarboxylate metabolism; Butanoate metabolism; Riboflavin metabolism; Pantothenate and CoA biosynthesis; Porphyrin metabolism; Terpenoid backbone biosynthesis; Indole alkaloid biosynthesis; Carotenoid biosynthesis; Sesquiterpenoid and triterpenoid biosynthesis; Biosynthesis of various plant secondary metabolites
